Aromatic Compounds Degradation, B Ketoadipate pathway in an organism or community that the file does not name
Subsystem of SRR9206423.asm1 (Gibbons-Lab/2021_microbiome_course_data), a genome-scale metabolic model of an organism or community that the file does not name. It holds 5 reactions.
The model file names no subsystems; reactions are grouped by the subsystem or pathway that their identifiers have in BiGG, VMH, KEGG or MetaCyc, so a group may be only a fragment of its pathway.

1. Dehydroshikimate dehydratase (DHSKDH), EC 4.2.1.118
   3-Dehydroshikimate -> 3,4-Dihydroxybenzoate + H2O  (cytosol)
   Rhea 24848, 24849; KEGG R01627; MetaNetX MNXR97453

2. Protocatechuate 3 4 dioxygenase (PCADYOX), EC 1.13.11.3
   3,4-Dihydroxybenzoate + O2 -> Cis,cis-Butadiene-1,2,4-tricarboxylate + 2 H+  (cytosol)
   Rhea 10084, 10085; KEGG R01631; MetaNetX MNXR102399

3. 3 carboxy cis cis muconate cycloisomerase (MUCCY_kt), EC 5.5.1.2
   Cis,cis-Butadiene-1,2,4-tricarboxylate + H+ -> 4-Carboxymuconolactone  (cytosol)
   Rhea 23656, 23657; KEGG R03307; MetaNetX MNXR101765

4. 3-oxoadipate enol-lactone hydrolase (OXOAEL), EC 3.1.1.24
   5-Oxo-4,5-dihydrofuran-2-acetate + H2O -> 3-Oxoadipate + H+  (cytosol)
   Rhea 10184, 10185; KEGG R02991; MetaNetX MNXR102247

5. 3-oxoadipate CoA-transferase (3OADPCOAT), EC 2.8.3.6
   3-Oxoadipate + Succinyl-CoA -> 3-Oxoadipyl-CoA + Succinate  (cytosol)
   Rhea 12048, 12049; KEGG R02990; MetaNetX MNXR94940